One subsystem of AGORA2 Bacillus cereus IS195, a genome-scale metabolic model of Bacillus cereus IS195, version 2.01: 38 reactions and 74 genes.

1. 2-Hydroxy-3-keto-5-methylthiopentenyl-1-phosphate isomerase, EC 5.3.2.5
   2-Hydroxy-3-keto-5-methylthiopentenyl-1-phosphate → 2,3-diketo-5-methylthio-1-phosphopentane  (cytosol)
   Genes: IGQ_RS00530 or WP_000014185.1

2. Acireductone Synthase (Homo Sapiens)
   2,3-diketo-5-methylthio-1-phosphopentane + H2O → 1,2-Dihydroxy-5-(Methylthio)Pent-1-En-3-One + H+ + phosphate  (cytosol)
   Genes: IGQ_RS00535 or WP_000027468.1

3. Acireductone Dixoygenase 1 (Homo Sapiens)
   1,2-Dihydroxy-5-(Methylthio)Pent-1-En-3-One + O2 → 2-keto-4-methylthiobutyrate + Formate + H+  (cytosol)
   Genes: IGQ_RS00545

4. 2-keto-4-methylthiobutyrate transamination, EC 2.6.1.5, 2.6.1.57
   2-keto-4-methylthiobutyrate + L-glutamate → 2-Oxoglutarate + L-methionine  (cytosol)
   Genes: IGQ_RS00525

5. Methionine Adenosyltransferase, EC 2.5.1.6
   ATP + H2O + L-methionine → S-Adenosyl-L-methionine + phosphate + Diphosphate  (cytosol)
   Genes: IGQ_RS04175

6. Methyltransferase, EC 2.1.1.-
   5 Methyltetrahydropteroyltri L glutamate + S-Adenosyl-L-homocysteine + H+ ⇌ S-Adenosyl-L-methionine + Tetrahydropteroyltri L glutamate  (cytosol)
   Genes: WP_001007591.1 or IGQ_RS00350

7. S-Adenosyl-L-methionine DNA cytosine-5--methyltransferase
   S-Adenosyl-L-methionine + DNA cytosine → S-Adenosyl-L-homocysteine + DNA 5-methylcytosine + H+  (cytosol)
   Genes: IGQ_RS02240

8. Adenosylhomocysteinase, EC 3.3.1.1
   S-Adenosyl-L-homocysteine + H2O ⇌ Adenosine + L-homocysteine  (cytosol)
   Genes: IGQ_RS01665 or WP_000798733.1 or WP_014297874.1 or WP_000844890.1 or IGQ_RS16550 or IGQ_RS23010 or IGQ_RS28305 or WP_000806353.1 or IGQ_RS09330 or WP_000589748.1 or WP_001064625.1 or WP_001007245.1

9. O-Acetyl-L-homoserine acetate-lyase, EC 2.5.1.49
   O-Acetyl-L-homoserine + Reduced thioredoxin + thiosulfate(2-) ⇌ Acetate + H+ + L-homocysteine + Sulfite + Oxidized thioredoxin  (cytosol)
   Genes: IGQ_RS01655 or IGQ_RS07490

10. cysteine synthase (Thiosulfate), EC 2.5.1.47
   O-Acetyl-L-serine + Reduced thioredoxin + thiosulfate(2-) ⇌ Acetate + L-cysteine + H+ + Sulfite + Oxidized thioredoxin  (cytosol)
   Genes: WP_001103857.1 or IGQ_RS29875 or IGQ_RS22060

11. Cysteine Desulfhydrase, EC 4.4.1.1
   L-cysteine + H2O → Hydrogen sulfide + Ammonium + Pyruvate  (cytosol)
   Genes: IGQ_RS02225 or (WP_000122291.1 or IGQ_RS04905 or IGQ_RS01660 or WP_001175834.1 or WP_001201909.1)

12. O-acetylhomoserine (thiol)-lyase, EC 2.5.1.49
   O-Acetyl-L-homoserine + Hydrogen sulfide → Acetate + H+ + L-homocysteine  (cytosol)
   Genes: 1053213.3.1488.peg

13. Cystathionine Beta-Synthase, EC 4.2.1.22
   L-homocysteine + L-serine → L-cystathionine + H2O  (cytosol)
   Genes: 1053213.3.4362_5.peg or 1053213.3.442_8.peg or 1053213.3.5938_5.peg

14. Cystathionine G-Lyase, EC 4.4.1.1
   L-cystathionine + H2O → 2-Oxobutanoate + L-cysteine + Ammonium  (cytosol)
   Genes: IGQ_RS02225

15. O-Acetyl-L-homoserine succinate-lyase (adding cysteine), EC 2.5.1.48
   O-Acetyl-L-homoserine + L-cysteine → Acetate + L-cystathionine + H+  (cytosol)
   Genes: 1053213.3.326.peg

16. cystathionine b-lyase, EC 4.4.1.8
   L-cystathionine + H2O → L-homocysteine + Ammonium + Pyruvate  (cytosol)
   Genes: 1053213.3.327_18.peg

17. Methionine Synthase, EC 2.1.1.13
   5-Methyltetrahydrofolate + L-homocysteine → H+ + L-methionine + 5,6,7,8-Tetrahydrofolate  (cytosol)
   Genes: 1053213.3.324.peg

18. methionine g lyase, EC 4.4.1.11
   H2O + L-methionine → 2-Oxobutanoate + Methanethiol + Ammonium  (cytosol)
   Genes: WP_001046588.1

19. L-methionine methanethiol-lyase
   L-methionine ⇌ 2-Aminobut-2-enoate + Methanethiol  (cytosol)
   Genes: WP_001046588.1

20. L-methionine-S-oxide reductase, reversible, EC 1.8.4.13, 1.8.4.14
   L-Methionine Sulfoxide + Reduced thioredoxin ⇌ H2O + L-methionine + Oxidized thioredoxin  (cytosol)
   Genes: IGQ_RS07635 or IGQ_RS22010

21. 5 methyltetrahydropteroyltriglutamate homocysteine S methyltransferase, EC 2.1.1.14
   5 Methyltetrahydropteroyltri L glutamate + L-homocysteine → L-methionine + Tetrahydropteroyltri L glutamate  (cytosol)
   Genes: 1053213.3.70_18.peg

22. 3-sulfolactate bisulfite-lyase
   3-Sulfolactate ⇌ H+ + Pyruvate + Sulfite  (cytosol)
   Genes: WP_001177812.1 or IGQ_RS15525 or WP_014297665.1 or IGQ_RS06510 or IGQ_RS26800

23. 3-Mercaptopyruvate:Cyanide Sulfurtransferase, EC 2.8.1.2
   3-mercaptopyruvate + Sulfite → Pyruvate + thiosulfate(2-)  (cytosol)
   Genes: IGQ_RS00940 or WP_000815866.1

24. O-succinylhomoserine lyase reversible, EC 4.2.99.9
   L-cysteine + O-Succinyl-L-homoserine ⇌ L-cystathionine + H+ + Succinate  (cytosol)
   Genes: WP_000103877.1 or IGQ_RS01655

25. cysteine synthase, EC 2.5.1.47
   O-Acetyl-L-serine + Hydrogen sulfide → Acetate + L-cysteine + H+  (cytosol)
   Genes: 1053213.3.4362_5.peg or 1053213.3.442_8.peg or 1053213.3.5938_5.peg

26. O-succinylhomoserine lyase (H2S), irreversible, EC 4.2.99.9
   Hydrogen sulfide + O-Succinyl-L-homoserine → H+ + L-homocysteine + Succinate  (cytosol)
   Genes: IGQ_RS07490

27. S-adenosylhomocysteine nucleosidase reversible, EC 3.2.2.9
   S-Adenosyl-L-homocysteine + H2O ⇌ Adenine + S-Ribosyl-L-homocysteine  (cytosol)
   Genes: (IGQ_RS18395 or IGQ_RS16985 or IGQ_RS16990 or IGQ_RS02235) and (WP_000218296.1 or IGQ_RS16990 or IGQ_RS02235 or IGQ_RS18395 or IGQ_RS16985)

28. S-ribosylhomocysteine cleavage enzyme, EC 4.4.1.21
   S-Ribosyl-L-homocysteine → 4,5-dihydroxy-2,3-pentanedione + L-homocysteine  (cytosol)
   Genes: WP_001141369.1 or IGQ_RS04315

29. S-adenosyl-L-methionine:(S)-corytuberine N-methyltransferase
   S-Adenosyl-L-methionine + (S)-Corytuberine ⇌ S-Adenosyl-L-homocysteine + Magnoflorine  (cytosol)
   Genes: IGQ_RS24885 or WP_000428846.1

30. S-adenosyl-L-methionine:S-adenosyl-L-methionine 3-amino-3-carboxypropyltransferase
   3 S-Adenosyl-L-methionine ⇌ 3 5-Methylthioadenosine + 4 H+ + Nicotianamine  (cytosol)
   Genes: WP_001103857.1 or IGQ_RS29875 or IGQ_RS22060

31. homoserine O-trans-acetylase, EC 2.3.1.31
   Acetyl-CoA + L-homoserine ⇌ O-Acetyl-L-homoserine + CoA  (cytosol)
   Genes: 1053213.3.799.peg

32. homoserine O-succinyltransferase, EC 2.3.1.46
   L-homoserine + Succinyl-CoA → CoA + O-Succinyl-L-homoserine  (cytosol)
   Genes: 1053213.3.1487.peg

33. O-succinylhomoserine lyase (elimination)
   H2O + O-Succinyl-L-homoserine → 2-Oxobutanoate + H+ + Ammonium + Succinate  (cytosol)
   Genes: WP_000103877.1 or IGQ_RS01655

34. 3-Mercaptolactate:NAD+ Oxidoreductase, EC 1.1.1.27
   3-Mercaptolactate + NAD+ ⇌ H+ + 3-mercaptopyruvate + NADH  (cytosol)
   Genes: IGQ_RS04720 or WP_000715326.1 or IGQ_RS21705 or IGQ_RS05380 or WP_000820657.1 or WP_000715337.1

35. 3-Mercaptopyruvate Sulfurtransferase, EC 2.8.1.2
   hydrogen cyanide + 3-mercaptopyruvate → H+ + Pyruvate + thiocyanate  (cytosol)
   Genes: IGQ_RS00940 or WP_000815866.1

36. RE3009C
   Phosphoadenosine phosphosulfate + Reduced thioredoxin → 2 H+ + adenosine 3,5-bismonophosphate(4-) + Sulfite + Oxidized thioredoxin  (cytosol)
   Genes: IGQ_RS23840 and IGQ_RS23840

37. Serine acetyltransferase (EC 2.3.1.30)
   Acetyl-CoA + L-serine → O-Acetyl-L-serine + CoA  (cytosol)
   Genes: 1053213.3.1608_1.peg or 1053213.3.44_3.peg

38. L-Serine Ammonia-Lyase Ec:4.3.1.17
   L-serine → Ammonium + Pyruvate  (cytosol)
   Genes: IGQ_RS01055 and IGQ_RS01060

Genes: WP_001007591.1, IGQ_RS00350, IGQ_RS01665, WP_000798733.1, WP_014297874.1, WP_000844890.1, IGQ_RS16550, IGQ_RS23010, IGQ_RS28305, WP_000806353.1, IGQ_RS09330, WP_000589748.1, WP_001064625.1, WP_001007245.1, IGQ_RS18395, IGQ_RS16985, IGQ_RS16990, IGQ_RS02235, WP_000218296.1, 1053213.3.1488.peg, IGQ_RS01655, IGQ_RS07490, IGQ_RS02240, IGQ_RS24885, WP_000428846.1, WP_001103857.1, IGQ_RS29875, IGQ_RS22060, IGQ_RS02225, WP_000122291.1, IGQ_RS04905, IGQ_RS01660, WP_001175834.1, WP_001201909.1, 1053213.3.4362_5.peg, 1053213.3.442_8.peg, 1053213.3.5938_5.peg, 1053213.3.327_18.peg, IGQ_RS00545, IGQ_RS00535, WP_000027468.1, IGQ_RS00530, WP_000014185.1, IGQ_RS00940, WP_000815866.1, 1053213.3.799.peg, 1053213.3.1487.peg, IGQ_RS04720, WP_000715326.1, IGQ_RS21705, IGQ_RS05380, WP_000820657.1, WP_000715337.1, IGQ_RS04175, 1053213.3.326.peg, WP_001046588.1, 1053213.3.324.peg, IGQ_RS07635, IGQ_RS22010, 1053213.3.70_18.peg, IGQ_RS23840, WP_001141369.1, IGQ_RS04315, 1053213.3.1608_1.peg, 1053213.3.44_3.peg, WP_000103877.1, WP_001177812.1, IGQ_RS15525, WP_014297665.1, IGQ_RS06510, IGQ_RS26800, IGQ_RS00525, IGQ_RS01055, IGQ_RS01060

Subsystem: Methionine and cysteine metabolism